One subsystem of blankName (bioengtaltech/eciYali5-GEM), a genome-scale metabolic model of Yarrowia lipolytica CLIB122: 41 reactions and 6 genes.

- lauroyl-CoA [endoplasmic reticulum membrane] + malonyl-CoA [endoplasmic reticulum membrane] + H+_p+1 [endoplasmic reticulum membrane] + 27.9977 prot_Q6CDY7 [cytoplasm] → CO2 [endoplasmic reticulum membrane] + 3-oxotetradecanoyl-CoA [endoplasmic reticulum membrane] + CoA [endoplasmic reticulum membrane]. elongase I (3-oxotetradecanoyl-CoA), encoded by YALI0B20196g.
- 3-oxotetradecanoyl-CoA [endoplasmic reticulum membrane] + NADPH [endoplasmic reticulum membrane] + H+_p+1 [endoplasmic reticulum membrane] + 0.417887 prot_Q6CHP1 [cytoplasm] → NADP(+) [endoplasmic reticulum membrane] + (S)-3-hydroxytetradecanoyl-CoA [endoplasmic reticulum membrane]. B-ketoacyl-CoA reductase ((S)-3-hydroxytetradecanoyl-CoA), encoded by YALI0A06787g.
- (S)-3-hydroxytetradecanoyl-CoA [endoplasmic reticulum membrane] + 5.32277 prot_Q6C203 [cytoplasm] → H2O [endoplasmic reticulum membrane] + trans-tetradec-2-enoyl-CoA [endoplasmic reticulum membrane]. B-hydroxyacyl-CoA dehydratase (trans-tetradec-2-enoyl-CoA), encoded by YALI0F11935g.
- H2O [endoplasmic reticulum membrane] + trans-tetradec-2-enoyl-CoA [endoplasmic reticulum membrane] + 6.02777 prot_Q6C203 [cytoplasm] → (S)-3-hydroxytetradecanoyl-CoA [endoplasmic reticulum membrane]. B-hydroxyacyl-CoA dehydratase (trans-tetradec-2-enoyl-CoA) (reversible), encoded by YALI0F11935g.
- NADPH [endoplasmic reticulum membrane] + trans-tetradec-2-enoyl-CoA [endoplasmic reticulum membrane] + H+_p+1 [endoplasmic reticulum membrane] + 69.9179 prot_Q6CHU1 [cytoplasm] → myristoyl-CoA [endoplasmic reticulum membrane] + NADP(+) [endoplasmic reticulum membrane]. trans-2-enoyl-CoA reductase (n-C14:0CoA), encoded by YALI0A04983g.
- malonyl-CoA [endoplasmic reticulum membrane] + myristoyl-CoA [endoplasmic reticulum membrane] + H+_p+1 [endoplasmic reticulum membrane] + 28.3258 prot_Q6CDY7 [cytoplasm] → CO2 [endoplasmic reticulum membrane] + 3-oxopalmitoyl-CoA [endoplasmic reticulum membrane] + CoA [endoplasmic reticulum membrane]. elongase I (3-oxopalmitoyl-CoA), encoded by YALI0B20196g.
- 3-oxopalmitoyl-CoA [endoplasmic reticulum membrane] + NADPH [endoplasmic reticulum membrane] + H+_p+1 [endoplasmic reticulum membrane] + 0.439546 prot_Q6CHP1 [cytoplasm] → NADP(+) [endoplasmic reticulum membrane] + (S)-3-hydroxypalmitoyl-CoA [endoplasmic reticulum membrane]. B-ketoacyl-CoA reductase ((S)-3-hydroxypalmitoyl-CoA), encoded by YALI0A06787g.
- (S)-3-hydroxypalmitoyl-CoA [endoplasmic reticulum membrane] + 5.24684 prot_Q6C203 [cytoplasm] → H2O [endoplasmic reticulum membrane] + trans-hexadec-2-enoyl-CoA [endoplasmic reticulum membrane]. B-hydroxyacyl-CoA dehydratase (trans-hexadec-2-enoyl-CoA), encoded by YALI0F11935g.
- H2O [endoplasmic reticulum membrane] + trans-hexadec-2-enoyl-CoA [endoplasmic reticulum membrane] + 0.0586375 prot_Q6C203 [cytoplasm] → (S)-3-hydroxypalmitoyl-CoA [endoplasmic reticulum membrane]. B-hydroxyacyl-CoA dehydratase (trans-hexadec-2-enoyl-CoA) (reversible), encoded by YALI0F11935g.
- NADPH [endoplasmic reticulum membrane] + trans-hexadec-2-enoyl-CoA [endoplasmic reticulum membrane] + H+_p+1 [endoplasmic reticulum membrane] + 0.271681 prot_Q6CHU1 [cytoplasm] → palmitoyl-CoA [endoplasmic reticulum membrane] + NADP(+) [endoplasmic reticulum membrane]. trans-2-enoyl-CoA reductase (n-C16:0CoA), encoded by YALI0A04983g.
- malonyl-CoA [endoplasmic reticulum membrane] + palmitoyl-CoA [endoplasmic reticulum membrane] + H+_p+1 [endoplasmic reticulum membrane] + 28.6379 prot_Q6CDY7 [cytoplasm] → CO2 [endoplasmic reticulum membrane] + 3-oxooctadecanoyl-CoA [endoplasmic reticulum membrane] + CoA [endoplasmic reticulum membrane]. elongase II (3-oxooctadecanoyl-CoA), encoded by YALI0B20196g.
- 3-oxooctadecanoyl-CoA [endoplasmic reticulum membrane] + NADPH [endoplasmic reticulum membrane] + H+_p+1 [endoplasmic reticulum membrane] + 0.460274 prot_Q6CHP1 [cytoplasm] → NADP(+) [endoplasmic reticulum membrane] + 3-hydroxyoctadecanoyl-CoA [endoplasmic reticulum membrane]. B-ketoacyl-CoA reductase (3-hydroxyoctadecanoyl-CoA), encoded by YALI0A06787g.
- 3-hydroxyoctadecanoyl-CoA [endoplasmic reticulum membrane] + 5.17905 prot_Q6C203 [cytoplasm] → H2O [endoplasmic reticulum membrane] + trans-octadec-2-enoyl-CoA [endoplasmic reticulum membrane]. B-hydroxyacyl-CoA dehydratase (trans-octadec-2-enoyl-CoA), encoded by YALI0F11935g.
- H2O [endoplasmic reticulum membrane] + trans-octadec-2-enoyl-CoA [endoplasmic reticulum membrane] + 5.78704 prot_Q6C203 [cytoplasm] → 3-hydroxyoctadecanoyl-CoA [endoplasmic reticulum membrane]. B-hydroxyacyl-CoA dehydratase (trans-octadec-2-enoyl-CoA) (reversible), encoded by YALI0F11935g.
- NADPH [endoplasmic reticulum membrane] + trans-octadec-2-enoyl-CoA [endoplasmic reticulum membrane] + H+_p+1 [endoplasmic reticulum membrane] + 69.6386 prot_Q6CHU1 [cytoplasm] → stearoyl-CoA [endoplasmic reticulum membrane] + NADP(+) [endoplasmic reticulum membrane]. trans-2-enoyl-CoA reductase (n-C18:0CoA), encoded by YALI0A04983g.
- malonyl-CoA [endoplasmic reticulum membrane] + stearoyl-CoA [endoplasmic reticulum membrane] + H+_p+1 [endoplasmic reticulum membrane] + 28.9812 prot_Q6CDY7 [cytoplasm] → CO2 [endoplasmic reticulum membrane] + 3-oxoicosanoyl-CoA [endoplasmic reticulum membrane] + CoA [endoplasmic reticulum membrane]. elongase II or III (3-oxoicosanoyl-CoA), encoded by YALI0B20196g.
- 3-oxoicosanoyl-CoA [endoplasmic reticulum membrane] + NADPH [endoplasmic reticulum membrane] + H+_p+1 [endoplasmic reticulum membrane] + 0.480104 prot_Q6CHP1 [cytoplasm] → NADP(+) [endoplasmic reticulum membrane] + 3-hydroxyicosanoyl-CoA [endoplasmic reticulum membrane]. B-ketoacyl-CoA reductase (3-hydroxyicosanoyl-CoA), encoded by YALI0A06787g.
- 3-hydroxyicosanoyl-CoA [endoplasmic reticulum membrane] + 5.12827 prot_Q6C203 [cytoplasm] → H2O [endoplasmic reticulum membrane] + trans-icos-2-enoyl-CoA [endoplasmic reticulum membrane]. B-hydroxyacyl-CoA dehydratase (trans-icos-2-enoyl-CoA), encoded by YALI0F11935g.
- H2O [endoplasmic reticulum membrane] + trans-icos-2-enoyl-CoA [endoplasmic reticulum membrane] + 0.0586375 prot_Q6C203 [cytoplasm] → 3-hydroxyicosanoyl-CoA [endoplasmic reticulum membrane]. B-hydroxyacyl-CoA dehydratase (trans-icos-2-enoyl-CoA) (reversible), encoded by YALI0F11935g.
- NADPH [endoplasmic reticulum membrane] + trans-icos-2-enoyl-CoA [endoplasmic reticulum membrane] + H+_p+1 [endoplasmic reticulum membrane] + 0.271681 prot_Q6CHU1 [cytoplasm] → icosanoyl-CoA [endoplasmic reticulum membrane] + NADP(+) [endoplasmic reticulum membrane]. trans-2-enoyl-CoA reductase (n-C20:0CoA), encoded by YALI0A04983g.
- malonyl-CoA [endoplasmic reticulum membrane] + icosanoyl-CoA [endoplasmic reticulum membrane] + H+_p+1 [endoplasmic reticulum membrane] + 29.3743 prot_Q6CDY7 [cytoplasm] → CO2 [endoplasmic reticulum membrane] + 3-oxodocosanoyl-CoA [endoplasmic reticulum membrane] + CoA [endoplasmic reticulum membrane]. elongase II or III (3-oxodocosanoyl-CoA), encoded by YALI0B20196g.
- 3-oxodocosanoyl-CoA [endoplasmic reticulum membrane] + NADPH [endoplasmic reticulum membrane] + H+_p+1 [endoplasmic reticulum membrane] + 0.49908 prot_Q6CHP1 [cytoplasm] → NADP(+) [endoplasmic reticulum membrane] + 3-hydroxydocosanoyl-CoA [endoplasmic reticulum membrane]. B-ketoacyl-CoA reductase (3-hydroxydocosanoyl-CoA), encoded by YALI0A06787g.
- 3-hydroxydocosanoyl-CoA [endoplasmic reticulum membrane] + 5.08387 prot_Q6C203 [cytoplasm] → H2O [endoplasmic reticulum membrane] + trans-docos-2-enoyl-CoA [endoplasmic reticulum membrane]. B-hydroxyacyl-CoA dehydratase (trans-docos-2-enoyl-CoA), encoded by YALI0F11935g.
- H2O [endoplasmic reticulum membrane] + trans-docos-2-enoyl-CoA [endoplasmic reticulum membrane] + 6.48121 prot_Q6C203 [cytoplasm] → 3-hydroxydocosanoyl-CoA [endoplasmic reticulum membrane]. B-hydroxyacyl-CoA dehydratase (trans-docos-2-enoyl-CoA) (reversible), encoded by YALI0F11935g.
- NADPH [endoplasmic reticulum membrane] + trans-docos-2-enoyl-CoA [endoplasmic reticulum membrane] + H+_p+1 [endoplasmic reticulum membrane] + 62.8212 prot_Q6CHU1 [cytoplasm] → docosanoyl-CoA [endoplasmic reticulum membrane] + NADP(+) [endoplasmic reticulum membrane]. trans-2-enoyl-CoA reductase (n-C22:0CoA), encoded by YALI0A04983g.
- malonyl-CoA [endoplasmic reticulum membrane] + docosanoyl-CoA [endoplasmic reticulum membrane] + H+_p+1 [endoplasmic reticulum membrane] + 29.7356 prot_Q6CDY7 [cytoplasm] → CO2 [endoplasmic reticulum membrane] + 3-oxotetracosanoyl-CoA [endoplasmic reticulum membrane] + CoA [endoplasmic reticulum membrane]. elongase II or III (3-oxotetracosanoyl-CoA), encoded by YALI0B20196g.
- 3-oxotetracosanoyl-CoA [endoplasmic reticulum membrane] + NADPH [endoplasmic reticulum membrane] + H+_p+1 [endoplasmic reticulum membrane] + 0.51724 prot_Q6CHP1 [cytoplasm] → NADP(+) [endoplasmic reticulum membrane] + 3-hydroxytetracosanoyl-CoA [endoplasmic reticulum membrane]. B-ketoacyl-CoA reductase (3-hydroxytetracosanoyl-CoA), encoded by YALI0A06787g.
- 3-hydroxytetracosanoyl-CoA [endoplasmic reticulum membrane] + 5.04328 prot_Q6C203 [cytoplasm] → H2O [endoplasmic reticulum membrane] + trans-tetracos-2-enoyl-CoA [endoplasmic reticulum membrane]. B-hydroxyacyl-CoA dehydratase (trans-tetracos-2-enoyl-CoA), encoded by YALI0F11935g.
- H2O [endoplasmic reticulum membrane] + trans-tetracos-2-enoyl-CoA [endoplasmic reticulum membrane] + 0.0586375 prot_Q6C203 [cytoplasm] → 3-hydroxytetracosanoyl-CoA [endoplasmic reticulum membrane]. B-hydroxyacyl-CoA dehydratase (trans-tetracos-2-enoyl-CoA) (reversible), encoded by YALI0F11935g.
- NADPH [endoplasmic reticulum membrane] + trans-tetracos-2-enoyl-CoA [endoplasmic reticulum membrane] + H+_p+1 [endoplasmic reticulum membrane] + 0.271681 prot_Q6CHU1 [cytoplasm] → tetracosanoyl-CoA [endoplasmic reticulum membrane] + NADP(+) [endoplasmic reticulum membrane]. trans-2-enoyl-CoA reductase (n-C24:0CoA), encoded by YALI0A04983g.
- malonyl-CoA [endoplasmic reticulum membrane] + tetracosanoyl-CoA [endoplasmic reticulum membrane] + H+_p+1 [endoplasmic reticulum membrane] + 30.0797 prot_Q6CDY7 [cytoplasm] → CO2 [endoplasmic reticulum membrane] + 3-oxohexacosanoyl-CoA [endoplasmic reticulum membrane] + CoA [endoplasmic reticulum membrane]. elongase III (3-oxohexacosanoyl-CoA), encoded by YALI0B20196g.
- 3-oxohexacosanoyl-CoA [endoplasmic reticulum membrane] + NADPH [endoplasmic reticulum membrane] + H+_p+1 [endoplasmic reticulum membrane] + 0.534626 prot_Q6CHP1 [cytoplasm] → NADP(+) [endoplasmic reticulum membrane] + (S)-3-hydroxyhexacosanoyl-CoA [endoplasmic reticulum membrane]. B-ketoacyl-CoA reductase ((S)-3-hydroxyhexacosanoyl-CoA), encoded by YALI0A06787g.
- (S)-3-hydroxyhexacosanoyl-CoA [endoplasmic reticulum membrane] + 5.00931 prot_Q6C203 [cytoplasm] → H2O [endoplasmic reticulum membrane] + trans-hexacos-2-enoyl-CoA [endoplasmic reticulum membrane]. B-hydroxyacyl-CoA dehydratase (trans-hexacos-2-enoyl-CoA), encoded by YALI0F11935g.
- H2O [endoplasmic reticulum membrane] + trans-hexacos-2-enoyl-CoA [endoplasmic reticulum membrane] + 5.50078 prot_Q6C203 [cytoplasm] → (S)-3-hydroxyhexacosanoyl-CoA [endoplasmic reticulum membrane]. B-hydroxyacyl-CoA dehydratase (trans-hexacos-2-enoyl-CoA) (reversible), encoded by YALI0F11935g.
- NADPH [endoplasmic reticulum membrane] + trans-hexacos-2-enoyl-CoA [endoplasmic reticulum membrane] + H+_p+1 [endoplasmic reticulum membrane] + 70.5784 prot_Q6CHU1 [cytoplasm] → NADP(+) [endoplasmic reticulum membrane] + hexacosanoyl-CoA [endoplasmic reticulum membrane]. trans-2-enoyl-CoA reductase (n-C26:0CoA), encoded by YALI0A04983g.
- CoA [peroxisome] + ATP [peroxisome] + decanoate [peroxisome] + 29.5421 prot_Q6C5Q8 [cytoplasm] → decanoyl-CoA [peroxisome] + AMP [peroxisome] + diphosphate [peroxisome]. fatty-acid--CoA ligase (decanoate), encoded by YALI0E16016g.
- CoA [peroxisome] + ATP [peroxisome] + laurate [peroxisome] + 29.1961 prot_Q6C5Q8 [cytoplasm] → lauroyl-CoA [peroxisome] + AMP [peroxisome] + diphosphate [peroxisome]. fatty-acid--CoA ligase (dodecanoate), encoded by YALI0E16016g.
- CoA [peroxisome] + ATP [peroxisome] + palmitate [peroxisome] + 30.8612 prot_Q6C5Q8 [cytoplasm] → palmitoyl-CoA [peroxisome] + AMP [peroxisome] + diphosphate [peroxisome]. fatty-acid--CoA ligase (hexadecanoate), encoded by YALI0E16016g.
- CoA [peroxisome] + ATP [peroxisome] + octanoate [peroxisome] + 29.495 prot_Q6C5Q8 [cytoplasm] → octanoyl-CoA [peroxisome] + AMP [peroxisome] + diphosphate [peroxisome]. fatty-acid--CoA ligase (octanoate), encoded by YALI0E16016g.
- CoA [peroxisome] + ATP [peroxisome] + myristate [peroxisome] + 31.7443 prot_Q6C5Q8 [cytoplasm] → myristoyl-CoA [peroxisome] + AMP [peroxisome] + diphosphate [peroxisome]. fatty-acid--CoA ligase (tetradecanoate), encoded by YALI0E16016g.
- oxygen [endoplasmic reticulum membrane] + NADH [endoplasmic reticulum membrane] + oleoyl-CoA [endoplasmic reticulum membrane] + H+_p+1 [endoplasmic reticulum membrane] + 7.12348 prot_Q6CCW6 [cytoplasm] → 2 H2O [endoplasmic reticulum membrane] + NAD [endoplasmic reticulum membrane] + linoleoyl-CoA [endoplasmic reticulum membrane]. oleoyl-CoA desaturase (n-C18:1CoA - n-C18:2CoA), ER membrane, encoded by YALI0C05951g.

Genes: YALI0B20196g, YALI0A06787g, YALI0F11935g, YALI0A04983g, YALI0E16016g, YALI0C05951g

Subsystem: Fatty acid elongation